EMBL GEMs Bacillus massiliosenegalensis JC6: Reactions with no subsystem
Organism: Bacillus massiliosenegalensis JC6
29 reactions and 22 genes.

- L-Glutamate + Mercaptopyruvate => 2-Oxoglutarate + L-Cysteine in the cytosol. Cysteine transaminase irreversible (EC 2.6.1.3), no gene assigned.
- 2 Reduced glutathione + S-Sulfo-L-cysteine <=> L-Cysteine + Oxidized glutathione + H+ + Sulfite in the cytosol. SCYSSL, no gene assigned.
- L-Cysteine + O-Succinyl-L-homoserine => H+ + Succinate + L Cystathionine in the cytosol. O succinylhomoserine lyase  L cysteine, encoded by WP_019155668.1.
- H2O + L Cystathionine => 2-Oxobutanoate + L-Cysteine + Ammonium in the cytosol. Cystathionine g lyase, encoded by WP_019154604.1.
- 0.000215957 10-Formyltetrahydrofolate + 0.497466 L-Alanine + 0.000215957 S-Adenosyl-L-methionine + 0.286451 L-Arginine + 0.233442 L-Asparagine + 0.233442 L-Aspartate + 52.4155 ATP + 0.00504062 Calcium + 0.00504062 Chloride + 0.000557809 CoA + 9.68419e-05 Co2+ + 0.129292 CTP + 0.000686609 Cu2+ + 0.0886878 L-Cysteine + 0.0253397 DATP + 0.0261638 DCTP + 0.0261638 DGTP + 0.0253397 DTTP + 0.000215957 FAD + 0.00650293 Fe2+ + 0.00756142 Fe3+ + 0.254849 L-Glutamine + 0.254849 L-Glutamate + 0.59329 Glycine + 0.208303 GTP + 47.0666 H2O + 0.0917461 L-Histidine + 0.281354 L-Isoleucine + 0.189029 Potassium + 0.436303 L-Leucine + 0.332324 L-Lysine + 0.148832 L-Methionine + 0.00840103 Magnesium + 0.000215957 5,10-Methylenetetrahydrofolate + 0.000669178 Mn2+ + 9.68419e-05 Menaquinol 8 + 0.00177318 NAD+ + 0.000432883 NADP+ + 0.179414 L-Phenylalanine + 0.214074 L-Proline + 0.000215957 Pyridoxal 5'-phosphate + 0.000215957 Riboflavin + 0.208977 L-Serine + 0.004201 Sulfate + 0.000215957 5,6,7,8-Tetrahydrofolate + 0.000215957 Thiamine diphosphate + 0.245675 L-Threonine + 0.0550478 L-Tryptophan + 0.133541 L-Tyrosine + 0.0968419 Undecaprenyl-diphospho-N-acetylmuramoyl-(N-acetylglucosamine)-L-ala-D-glu-meso-2,6-diaminopimeloyl-D-ala-D-ala + 0.139553 UTP + 0.409798 L-Valine + 0.000330231 Zinc => 52.2462 ADP + 52.2462 H+ + 52.242 Phosphate + 0.749462 Diphosphate in the cytosol. Biomass reaction, no gene assigned.
- H2O + L Cystathionine => L-Homocysteine + Ammonium + Pyruvate in the cytosol. Cystathionine b lyase, encoded by WP_019155669.1.
- L-Homocysteine + L-Serine => H2O + L Cystathionine in the cytosol. Cystathionine b synthase, encoded by WP_019154605.1.
- (S)-3-Hydroxydodecanoyl-CoA <=> H2O + Trans Dodec 2 enoyl CoA in the cytosol. 3 hydroxyacyl CoA dehydratase  3 hydroxydodecanoyl CoA, encoded by WP_019153083.1 or WP_019154749.1.
- Reduced FMN + NADP+ => FMN + H+ + NADPH in the cytosol. NAD(P)H-flavin oxidoreductase (EC 1.5.1.39), encoded by WP_019152625.1 or WP_019156258.1.
- Oxidized glutathione + 2 H2O <=> 2 Reduced glutathione + Hydrogen peroxide in the extracellular space. Glutathione peroxidase, encoded by WP_019154960.1.
- Acetoacetyl-CoA + H+ + NADH <=> NAD+ + S 3 Hydroxybutyryl CoA in the cytosol. 3 hydroxyacyl CoA dehydrogenase  acetoacetyl CoA, encoded by WP_019153999.1 or WP_026073549.1.
- S 3 Hydroxybutyryl CoA <=> Crotonoyl-CoA + H2O in the cytosol. 3 hydroxyacyl CoA dehydratase  3 hydroxybutanoyl CoA, encoded by WP_019153083.1 or WP_019154749.1.
- 5-Formamido-1-(5-phospho-D-ribosyl)imidazole-4-carboxamide => H2O + IMP in the cytosol. IMP cyclohydrolase (EC 3.5.4.10), encoded by WP_019155518.1.
- 3-Oxohexanoyl-CoA + CoA => Acetyl-CoA + Butanoyl-CoA in the cytosol. 3-ketoacyl-CoA thiolase (EC 2.3.1.9), encoded by WP_019155590.1.
- Acetoacetyl-CoA + Acetyl-CoA + H2O => CoA + H+ + Hydroxymethylglutaryl CoA in the cytosol. Hydroxymethylglutaryl CoA synthase (ir) (EC 2.3.3.10), no gene assigned.
- 3-Oxooctanoyl-CoA + CoA => Acetyl-CoA + Hexanoyl-CoA (n-C6:0CoA) in the cytosol. 3-ketoacyl-CoA thiolase (EC 2.3.1.9), encoded by WP_019155590.1.
- 3-Oxodecanoyl-CoA + CoA => Acetyl-CoA + Octanoyl-CoA (n-C8:0CoA) in the cytosol. 3-ketoacyl-CoA thiolase (EC 2.3.1.9), encoded by WP_019155590.1.
- 3-Oxododecanoyl-CoA + CoA => Acetyl-CoA + Decanoyl-CoA (n-C10:0CoA) in the cytosol. 3-ketoacyl-CoA thiolase (EC 2.3.1.9), encoded by WP_019155590.1.
- 3-Oxotetradecanoyl-CoA + CoA => Acetyl-CoA + Dodecanoyl-CoA (n-C12:0CoA) in the cytosol. 3-ketoacyl-CoA thiolase (EC 2.3.1.9), encoded by WP_019155590.1.
- 3-Oxohexadecanoyl-CoA + CoA => Acetyl-CoA + Tetradecanoyl-CoA (n-C14:0CoA) in the cytosol. 3-ketoacyl-CoA thiolase (EC 2.3.1.9), encoded by WP_019155590.1.
- CTP + 3-Deoxy-D-manno-2-octulosonate => CMP-3-deoxy-D-manno-octulosonate + Diphosphate in the cytosol. KDOCT (EC 2.7.7.38), no gene assigned.
- CoA + NAD+ + 2R 2 Methyl 3 oxopropanoate => CO2 + NADH + Propanoyl-CoA in the cytosol. Methylmalonate semialdehyde dehydrogenase, encoded by WP_019155964.1.
- Nicotinate D-ribonucleotide + Diphosphate <=> H+ + Nicotinate + 5-Phospho-alpha-D-ribose 1-diphosphate in the cytosol. Nicotinate phosphoribosyltransferase, encoded by WP_019155652.1.
- H2O + 2-Oxopent-4-enoate => 4-Hydroxy-2-oxopentanoate in the cytosol. OP4ENH3 (EC 4.2.1.80), encoded by WP_019153071.1.
- 4-Hydroxy-2-oxopentanoate => Acetaldehyde + Pyruvate in the cytosol. HOPNTAL3 (EC 4.1.3.39), encoded by WP_026073311.1.
- Acetaldehyde + H2O + Ferredoxin (oxidized form 4:2) => Acetate + 3 H+ + Ferredoxin (reduced form 4:2) in the cytosol. Acetaldehyde:ferredoxin oxidoreductase, encoded by WP_019156486.1.
- H+ + NADH + 2 NADP+ + Ferredoxin (reduced form 4:2) => NAD+ + 2 NADPH + Ferredoxin (oxidized form 4:2) in the cytosol. Ferredoxin : nadp reductase, encoded by WP_019152534.1.
- 3-Phospho-D-glyceroyl phosphate + ADP <=> 3-Phospho-D-glycerate + ATP in the cytosol. Phosphoglycerate kinase, encoded by WP_019153677.1.
- 3-Phospho-D-glycerate <=> D-Glycerate 2-phosphate in the cytosol. Phosphoglycerate mutase (EC 5.4.2.12), encoded by WP_019153675.1 or WP_019154774.1.